One subsystem of SRR9205943.asm1 (Gibbons-Lab/2021_microbiome_course_data), a genome-scale metabolic model of an organism or community that the file does not name: 5 reactions and 9 genes.
The model file names no subsystems; reactions are grouped by the subsystem or pathway that their identifiers have in BiGG, VMH, KEGG or MetaCyc, so a group may be only a fragment of its pathway.

1. FRD5, EC 1.3.99.1
   Fumarate + Menaquinol 6 -> Menaquinone 6 + Succinate  (cytosol)

2. 2-oxoglutarate synthase (rev), EC 1.2.7.3
   2-Oxoglutarate + Coenzyme A + Oxidized ferredoxin -> H+ + CO2 + Reduced ferredoxin + Succinyl-CoA  (cytosol)
   Genes: k141_607_11 and k141_607_12

3. Pyruvate carboxylase, EC 6.4.1.1
   ATP + Bicarbonate + Pyruvate -> ADP + H+ + Oxaloacetate + Phosphate  (cytosol)
   Genes: k141_292_5 or k141_570_7 or k141_687_10 or k141_687_9 or (k141_570_7 and k141_687_9)

4. Pyruvate dehydrogenase (dihydrolipoamide dehydrogenase) reversible, EC 1.8.1.4
   Dihydrolipoamide + Nicotinamide adenine dinucleotide -> H+ + Lipoamide + Nicotinamide adenine dinucleotide - reduced  (cytosol)
   Genes: k141_179_10 or k141_514_9 or k141_743_1

5. Oxoglutarate dehydrogenase (lipoamide), EC 1.2.4.2
   2-Oxoglutarate + H+ + Lipoamide <-> CO2 + S Succinyldihydrolipoamide  (cytosol)

Genes: k141_607_11, k141_607_12, k141_292_5, k141_570_7, k141_687_10, k141_687_9, k141_179_10, k141_514_9, k141_743_1

Subsystem: TCA cycle